A KEGG organism pathway
Organism: Rhodopseudomonas palustris BisB5 (Prokaryotes > Bacteria > Alphaproteobacteria > Rhodopseudomonas)
The steps and any description are KEGG's general ones. This genome's genes are matched to them by orthology.

Reaction sequence 1:
1) L-Aspartate => Iminoaspartate. L-Aspartate + Oxygen <=> Iminoaspartate + Hydrogen peroxide (R00481, EC 1.4.3.16). Catalysed by L-aspartate oxidase: RPD_1228.
2) Iminoaspartate => Quinolinate. Quinolinate + 2 H2O + Orthophosphate <=> Iminoaspartate + Glycerone phosphate (R04292, EC 2.5.1.72). Catalysed by quinolinate synthase: RPD_1229.
3) Quinolinate => Nicotinate D-ribonucleotide. Nicotinate D-ribonucleotide + Diphosphate + CO2 <=> Quinolinate + 5-Phospho-alpha-D-ribose 1-diphosphate (R03348, EC 2.4.2.19). Catalysed by nicotinate-nucleotide pyrophosphorylase (carboxylating): RPD_1227.
4) Nicotinate D-ribonucleotide <=> Deamino-NAD+. ATP + Nicotinate D-ribonucleotide <=> Diphosphate + Deamino-NAD+ (R03005, EC 2.7.7.18). Catalysed by nicotinate-nucleotide adenylyltransferase: RPD_0570.
5) Deamino-NAD+ => NAD+. ATP + Deamino-NAD+ + Ammonia <=> AMP + Diphosphate + NAD+ (R00189, EC 6.3.1.5). Catalysed by NAD+ synthase: RPD_2060.

Further reactions:
* Succinate semialdehyde => Succinate. Succinate semialdehyde + NAD+ + H2O <=> Succinate + NADH + H+ (R00713, EC 1.2.1.16). Catalysed by succinate-semialdehyde dehydrogenase / glutarate-semialdehyde dehydrogenase: RPD_0255.
* Succinate semialdehyde => Succinate. Succinate semialdehyde + NADP+ + H2O <=> Succinate + NADPH + H+ (R00714, EC 1.2.1.16, 1.2.1.79). Catalysed by succinate-semialdehyde dehydrogenase / glutarate-semialdehyde dehydrogenase: RPD_0255.
* Nicotinate D-ribonucleotide => Nicotinate D-ribonucleoside. Nicotinate D-ribonucleotide + H2O <=> Nicotinate D-ribonucleoside + Orthophosphate (R03346, EC 3.1.3.5). Catalysed by 5'-nucleotidase: RPD_4302; 5'/3'-nucleotidase: RPD_2784.
* Deamino-NAD+ => Nicotinate D-ribonucleotide. Deamino-NAD+ + H2O <=> AMP + Nicotinate D-ribonucleotide (R03004, EC 3.6.1.22, 3.6.1.9). Catalysed by NAD+ diphosphatase: RPD_0089; nucleoside triphosphate diphosphatase: RPD_2752.
* NAD+ => Nicotinamide D-ribonucleotide. NAD+ + H2O <=> AMP + Nicotinamide D-ribonucleotide (R00103, EC 3.6.1.22, 3.6.1.9). Catalysed by NAD+ diphosphatase: RPD_0089; nucleoside triphosphate diphosphatase: RPD_2752.
* Nicotinamide D-ribonucleotide <=> NAD+. ATP + Nicotinamide D-ribonucleotide <=> Diphosphate + NAD+ (R00137, EC 2.7.7.18). Catalysed by nicotinate-nucleotide adenylyltransferase: RPD_0570.
* NAD+ => NADP+. ATP + NAD+ <=> ADP + NADP+ (R00104, EC 2.7.1.23). Catalysed by NAD+ kinase: RPD_3237.
* NAD+ => Nicotinamide. NAD+ + Histone N6-acetyl-L-lysine + H2O <=> Nicotinamide + Histone-L-lysine + O-Acetyl-ADP-ribose + H+ (R10633, EC 2.3.1.286). Catalysed by NAD-dependent protein deacetylase/lipoamidase: RPD_2529.
* NAD+ => Nicotinamide. NAD+ + Protein N6-acetyl-L-lysine + H2O <=> Nicotinamide + Protein lysine + O-Acetyl-ADP-ribose + H+ (R10634, EC 2.3.1.286). Catalysed by NAD-dependent protein deacetylase/lipoamidase: RPD_2529.
* NAD+ <=> NADP+. NADPH + NAD+ + H+ <=> NADP+ + NADH + H+ (R13176, EC 7.1.1.1). Catalysed by proton-translocating NAD(P)+ transhydrogenase subunit alpha: RPD_1415, RPD_1416; proton-translocating NAD(P)+ transhydrogenase subunit beta: RPD_1417.
* Nicotinamide D-ribonucleotide => Nicotinate D-ribonucleotide. Nicotinamide D-ribonucleotide + H2O <=> Nicotinate D-ribonucleotide + Ammonia (R02322, EC 3.5.1.42). Catalysed by nicotinamide-nucleotide amidase: RPD_2586.
* Nicotinamide D-ribonucleotide => Nicotinamide-beta-riboside. Nicotinamide D-ribonucleotide + H2O <=> Nicotinamide-beta-riboside + Orthophosphate (R02323, EC 3.1.3.5). Catalysed by 5'-nucleotidase: RPD_4302; 5'/3'-nucleotidase: RPD_2784.

Name of this pathway: Nicotinate and nicotinamide metabolism - Rhodopseudomonas palustris BisB5
KEGG pathway rpd00760
Class: Metabolism > Metabolism of cofactors and vitamins

Modules complete in this genome:
* NAD biosynthesis, aspartate => quinolinate => NAD (M00115)
